One subsystem of Generated from BioCyc Pathway/Genome Database (SystemsBioinformatics/pub-data), a genome-scale metabolic model of Pseudomonas putida KT2440: 5 reactions and 7 genes.
The model file names no subsystems; reactions are grouped by the subsystem or pathway that their identifiers have in BiGG, VMH, KEGG or MetaCyc, so a group may be only a fragment of its pathway.

1. N-acetylmuramic acid L-alanine amidase, EC 3.5.1.28
   GlcNAc-1,6-anhMurNAc-L-Ala-gamma-D-Glu-DAP-D-Ala + H2O ⇌ L-alanyl-gamma-D-glutamyl-meso-2,6-diaminopimeloyl-D-alanine + N-acetyl-beta-D-glucosamine-1,6-anhydro-N-acetyl-beta-D-muramate  (CCO-CYTOSOL)
   Genes: (PP_0130) or (PP_0789) or (PP_4897)
   Note: BIOCYC: RXN0-5225

2. RXN0-5226, EC 3.2.1.52
   N-acetyl-beta-D-glucosamine-1,6-anhydro-N-acetyl-beta-D-muramate + H2O → 1,6-anhydro-N-acetyl-beta-muramate + N-acetyl-beta-D-glucosamine  (CCO-CYTOSOL)
   Genes: PP_2145
   Note: BIOCYC: RXN0-5226

3. ATP:1,6-anhydro-N-acetyl-beta-muramate 6-phosphotransferase, EC 2.7.1.170
   1,6-anhydro-N-acetyl-beta-muramate + ATP + H2O ⇌ N-acetyl-D-muramate 6-phosphate + ADP + H+  (CCO-CYTOSOL)
   Genes: PP_0434
   Note: BIOCYC: RXN0-4621

4. L-lysyl-D-alanine carboxypeptidase, EC 3.4.17.13
   L-alanyl-gamma-D-glutamyl-meso-2,6-diaminopimeloyl-D-alanine + H2O → L-alanyl-gamma-D-glutamyl-meso-diaminopimelate + D-alanine  (CCO-CYTOSOL)
   Genes: PP_4799
   Note: BIOCYC: RXN0-5227

5. RXN0-2361, EC 6.3.2.45
   L-alanyl-gamma-D-glutamyl-meso-diaminopimelate + UDP-N-acetyl-alpha-D-muramate + ATP → UDP-N-acetyl-alpha-D-muramoyl-L-alanyl-gamma-D-glutamyl-meso-2,6-diaminopimelate + ADP + H+ + phosphate  (CCO-CYTOSOL)
   Genes: PP_0547
   Note: BIOCYC: RXN0-2361

Subsystem: anhydromuropeptides recycling II